A KEGG organism pathway
Organism: Nocardioides aquaticus (Prokaryotes > Bacteria > Actinomycetota > Nocardioides) (part 2 of 8)
The steps and any description are KEGG's general ones. This genome's genes are matched to them by orthology.

## Reaction sequence 10
8) D-Fructose 1,6-bisphosphate <=> D-Fructose 6-phosphate. D-Fructose 1,6-bisphosphate + H2O <=> D-Fructose 6-phosphate + Orthophosphate (R00762, EC 3.1.3.11). Catalysed by fructose-1,6-bisphosphatase II: glpX (ENKNEFLB_03713).

## Reaction sequence 11
1) D-Glyceraldehyde 3-phosphate + Pyruvate <=> 1-Deoxy-D-xylulose 5-phosphate. Pyruvate + D-Glyceraldehyde 3-phosphate <=> 1-Deoxy-D-xylulose 5-phosphate + CO2 (R05636, EC 2.2.1.7). Catalysed by 1-deoxy-D-xylulose-5-phosphate synthase: dxs (ENKNEFLB_02569).
2) 1-Deoxy-D-xylulose 5-phosphate <=> 2-C-Methyl-D-erythritol 4-phosphate. 2-C-Methyl-D-erythritol 4-phosphate + NADP+ <=> 1-Deoxy-D-xylulose 5-phosphate + NADPH + H+ (R05688, EC 1.1.1.267). Catalysed by 1-deoxy-D-xylulose-5-phosphate reductoisomerase: dxr (ENKNEFLB_01444).
3) 2-C-Methyl-D-erythritol 4-phosphate <=> 4-(Cytidine 5'-diphospho)-2-C-methyl-D-erythritol. 2-C-Methyl-D-erythritol 4-phosphate + CTP <=> 4-(Cytidine 5'-diphospho)-2-C-methyl-D-erythritol + Diphosphate (R05633, EC 2.7.7.60). Catalysed by 2-C-methyl-D-erythritol 4-phosphate cytidylyltransferase: ispD_1 (ENKNEFLB_00909), ispD_2 (ENKNEFLB_00910).
4) 4-(Cytidine 5'-diphospho)-2-C-methyl-D-erythritol <=> 2-Phospho-4-(cytidine 5'-diphospho)-2-C-methyl-D-erythritol. 4-(Cytidine 5'-diphospho)-2-C-methyl-D-erythritol + ATP <=> 2-Phospho-4-(cytidine 5'-diphospho)-2-C-methyl-D-erythritol + ADP (R05634, EC 2.7.1.148). Catalysed by 4-diphosphocytidyl-2-C-methyl-D-erythritol kinase: ispE (ENKNEFLB_03979).
5) 2-Phospho-4-(cytidine 5'-diphospho)-2-C-methyl-D-erythritol <=> 2-C-Methyl-D-erythritol 2,4-cyclodiphosphate. 2-Phospho-4-(cytidine 5'-diphospho)-2-C-methyl-D-erythritol <=> 2-C-Methyl-D-erythritol 2,4-cyclodiphosphate + CMP (R05637, EC 4.6.1.12). Catalysed by 2-C-methyl-D-erythritol 2,4-cyclodiphosphate synthase: ispF (ENKNEFLB_00914).
6) 2-C-Methyl-D-erythritol 2,4-cyclodiphosphate <=> 1-Hydroxy-2-methyl-2-butenyl 4-diphosphate. 2-C-Methyl-D-erythritol 2,4-cyclodiphosphate + 2 Reduced ferredoxin <=> 1-Hydroxy-2-methyl-2-butenyl 4-diphosphate + H2O + 2 Oxidized ferredoxin (R08689, EC 1.17.7.1). Catalysed by (E)-4-hydroxy-3-methylbut-2-enyl-diphosphate synthase: ispG (ENKNEFLB_01447). Alternatively: 1-Hydroxy-2-methyl-2-butenyl 4-diphosphate + H2O + Oxidized flavodoxin <=> 2-C-Methyl-D-erythritol 2,4-cyclodiphosphate + Reduced flavodoxin (R10859, EC 1.17.7.3). Catalysed by (E)-4-hydroxy-3-methylbut-2-enyl-diphosphate synthase: ispG.
7) 1-Hydroxy-2-methyl-2-butenyl 4-diphosphate <=> Isopentenyl diphosphate. 1-Hydroxy-2-methyl-2-butenyl 4-diphosphate + 2 Reduced ferredoxin + 2 H+ <=> Isopentenyl diphosphate + 2 Oxidized ferredoxin + H2O (R05884, EC 1.17.7.4). Catalysed by 4-hydroxy-3-methylbut-2-en-1-yl diphosphate reductase: ispH2 (ENKNEFLB_03709).
8) Isopentenyl diphosphate <=> Dimethylallyl diphosphate (R01123, EC 5.3.3.2). Catalysed by isopentenyl-diphosphate Delta-isomerase: idi_1 (ENKNEFLB_02653).

## Reaction sequence 12
1) L-Glutamyl-tRNA(Glu) <=> (S)-4-Amino-5-oxopentanoate. L-Glutamyl-tRNA(Glu) + NADPH + H+ <=> (S)-4-Amino-5-oxopentanoate + tRNA(Glu) + NADP+ (R04109, EC 1.2.1.70). Catalysed by glutamyl-tRNA reductase: hemA (ENKNEFLB_04156).
2) (S)-4-Amino-5-oxopentanoate <=> 5-Aminolevulinate. 5-Aminolevulinate <=> (S)-4-Amino-5-oxopentanoate (R02272, EC 5.4.3.8). Catalysed by glutamate-1-semialdehyde 2,1-aminomutase: hemL (ENKNEFLB_04151).
3) 5-Aminolevulinate <=> Porphobilinogen. 2 5-Aminolevulinate <=> Porphobilinogen + 2 H2O (R00036, EC 4.2.1.24). Catalysed by porphobilinogen synthase: hemB (ENKNEFLB_04153).
4) Porphobilinogen <=> Hydroxymethylbilane. 4 Porphobilinogen + H2O <=> Hydroxymethylbilane + 4 Ammonia (R00084, EC 2.5.1.61). Catalysed by hydroxymethylbilane synthase: hemC (ENKNEFLB_04155).
5) Hydroxymethylbilane <=> Uroporphyrinogen III. Hydroxymethylbilane <=> Uroporphyrinogen III + H2O (R03165, EC 4.2.1.75). Catalysed by uroporphyrinogen-III synthase: qseB (ENKNEFLB_00405); uroporphyrinogen III methyltransferase / synthase: nasF_3 (ENKNEFLB_04154).
6) Uroporphyrinogen III <=> Coproporphyrinogen III. Uroporphyrinogen III <=> Coproporphyrinogen III + 4 CO2 (R03197, EC 4.1.1.37). Catalysed by uroporphyrinogen decarboxylase: hemE (ENKNEFLB_03821).
7) Coproporphyrinogen III <=> Coproporphyrin III. Coproporphyrinogen III + 3 Oxygen <=> Coproporphyrin III + 3 Hydrogen peroxide (R04178, EC 1.3.3.15). Catalysed by protoporphyrinogen/coproporphyrinogen III oxidase: hemY (ENKNEFLB_03812).
8) Coproporphyrin III <=> Fe-coproporphyrin III. Fe-coproporphyrin III + 2 H+ <=> Coproporphyrin III + Fe2+ (R11329, EC 4.99.1.9). Catalysed by protoporphyrin/coproporphyrin ferrochelatase: hemH (ENKNEFLB_02597).
9) Fe-coproporphyrin III <=> Heme. Fe-coproporphyrin III + 2 Hydrogen peroxide <=> Heme + 2 CO2 + 4 H2O (R11522, EC 1.3.98.5). Catalysed by hydrogen peroxide-dependent heme synthase: ENKNEFLB_03811.

## Reaction sequence 13 (genes listed for only part of it)
1) L-Aspartate <=> 4-Phospho-L-aspartate. Reaction R00480 (ask), as in step 1 of reaction sequence 8.
2) 4-Phospho-L-aspartate <=> L-Aspartate 4-semialdehyde. Reaction R02291 (asd), as in step 2 of reaction sequence 8.
3) L-Aspartate 4-semialdehyde <=> L-Homoserine. L-Homoserine + NAD+ <=> L-Aspartate 4-semialdehyde + NADH + H+ (R01773, EC 1.1.1.3). Catalysed by homoserine dehydrogenase: hom_1 (ENKNEFLB_01837). Alternatively: L-Homoserine + NADP+ <=> L-Aspartate 4-semialdehyde + NADPH + H+ (R01775, EC 1.1.1.3). Catalysed by homoserine dehydrogenase: hom_1.
4) L-Homoserine <=> O-Succinyl-L-homoserine. Succinyl-CoA + L-Homoserine <=> CoA + O-Succinyl-L-homoserine (R01777, EC 2.3.1.46). Catalysed by homoserine O-acetyltransferase/O-succinyltransferase: metXS (ENKNEFLB_03692).
5) O-Succinyl-L-homoserine <=> L-Cystathionine. O-Succinyl-L-homoserine + L-Cysteine <=> L-Cystathionine + Succinate (R03260, EC 2.5.1.48). Catalysed by cystathionine gamma-synthase: metB_1 (ENKNEFLB_01350), metB_2 (ENKNEFLB_03763).
6) From the product of step 3: L-Homoserine <=> O-Phospho-L-homoserine. Reaction R01771. No gene is listed for this step.
7) O-Phospho-L-homoserine <=> L-Cystathionine. Reaction R13363. No gene is listed for this step.
8) L-Cystathionine <=> L-Homocysteine. L-Cystathionine + H2O <=> L-Homocysteine + Ammonia + Pyruvate (R01286, EC 4.4.1.13). Catalysed by cysteine-S-conjugate beta-lyase: metC (ENKNEFLB_04371).
9) L-Homocysteine <=> L-Methionine. 5-Methyltetrahydrofolate + L-Homocysteine <=> Tetrahydrofolate + L-Methionine (R00946, EC 2.1.1.13). Catalysed by 5-methyltetrahydrofolate--homocysteine methyltransferase: metH (ENKNEFLB_02418).

## Reaction sequence 14
1) L-Glutamyl-tRNA(Glu) <=> (S)-4-Amino-5-oxopentanoate. Reaction R04109 (hemA), as in step 1 of reaction sequence 12.
2) (S)-4-Amino-5-oxopentanoate <=> 5-Aminolevulinate. Reaction R02272 (hemL), as in step 2 of reaction sequence 12.
3) 5-Aminolevulinate <=> Porphobilinogen. Reaction R00036 (hemB), as in step 3 of reaction sequence 12.
4) Porphobilinogen <=> Hydroxymethylbilane. Reaction R00084 (hemC), as in step 4 of reaction sequence 12.
5) Hydroxymethylbilane <=> Uroporphyrinogen III. Reaction R03165 (qseB, nasF_3), as in step 5 of reaction sequence 12.
6) Uroporphyrinogen III <=> Precorrin 2. 2 S-Adenosyl-L-methionine + Uroporphyrinogen III <=> 2 S-Adenosyl-L-homocysteine + Precorrin 2 (R03194, EC 2.1.1.107). Catalysed by uroporphyrin-III C-methyltransferase / precorrin-2 dehydrogenase / sirohydrochlorin ferrochelatase: nasF_1 (ENKNEFLB_01609), nasF_2 (ENKNEFLB_02446); uroporphyrinogen III methyltransferase / synthase: nasF_3.
7) Precorrin 2 <=> Sirohydrochlorin. Precorrin 2 + NAD+ <=> Sirohydrochlorin + NADH + H+ (R03947, EC 1.3.1.76). Catalysed by uroporphyrin-III C-methyltransferase / precorrin-2 dehydrogenase / sirohydrochlorin ferrochelatase: nasF_1, nasF_2.
8) Sirohydrochlorin <=> Siroheme. Siroheme + 2 H+ <=> Fe2+ + Sirohydrochlorin (R02864, EC 4.99.1.4). Catalysed by uroporphyrin-III C-methyltransferase / precorrin-2 dehydrogenase / sirohydrochlorin ferrochelatase: nasF_1, nasF_2.

## Reaction sequence 15
1) D-Fructose 6-phosphate <=> D-Glucosamine 6-phosphate. L-Glutamine + D-Fructose 6-phosphate <=> L-Glutamate + D-Glucosamine 6-phosphate (R00768, EC 2.6.1.16). Catalysed by glutamine---fructose-6-phosphate transaminase (isomerizing): glmS (ENKNEFLB_01111).
2) D-Glucosamine 6-phosphate <=> alpha-D-Glucosamine 1-phosphate. alpha-D-Glucosamine 1-phosphate <=> D-Glucosamine 6-phosphate (R02060, EC 5.4.2.10). Catalysed by phosphoglucosamine mutase: glmM_1 (ENKNEFLB_01103).
3) alpha-D-Glucosamine 1-phosphate <=> N-Acetyl-alpha-D-glucosamine 1-phosphate. Acetyl-CoA + alpha-D-Glucosamine 1-phosphate <=> CoA + N-Acetyl-alpha-D-glucosamine 1-phosphate (R05332, EC 2.3.1.157). Catalysed by bifunctional UDP-N-acetylglucosamine pyrophosphorylase / glucosamine-1-phosphate N-acetyltransferase: glmU (ENKNEFLB_03801).
4) N-Acetyl-alpha-D-glucosamine 1-phosphate <=> UDP-N-acetyl-alpha-D-glucosamine. UTP + N-Acetyl-alpha-D-glucosamine 1-phosphate <=> Diphosphate + UDP-N-acetyl-alpha-D-glucosamine (R00416, EC 2.7.7.23). Catalysed by bifunctional UDP-N-acetylglucosamine pyrophosphorylase / glucosamine-1-phosphate N-acetyltransferase: glmU.
5) UDP-N-acetyl-alpha-D-glucosamine <=> UDP-N-acetyl-3-(1-carboxyvinyl)-D-glucosamine. Phosphoenolpyruvate + UDP-N-acetyl-alpha-D-glucosamine <=> UDP-N-acetyl-3-(1-carboxyvinyl)-D-glucosamine + Orthophosphate (R00660, EC 2.5.1.7). Catalysed by UDP-N-acetylglucosamine 1-carboxyvinyltransferase: murA_1 (ENKNEFLB_02373).
6) UDP-N-acetyl-3-(1-carboxyvinyl)-D-glucosamine <=> UDP-N-acetylmuramate. UDP-N-acetylmuramate + NAD+ <=> UDP-N-acetyl-3-(1-carboxyvinyl)-D-glucosamine + NADH + H+ (R03191, EC 1.3.1.98). Catalysed by UDP-N-acetylmuramate dehydrogenase: murB (ENKNEFLB_04085). Alternatively: UDP-N-acetylmuramate + NADP+ <=> UDP-N-acetyl-3-(1-carboxyvinyl)-D-glucosamine + NADPH + H+ (R03192, EC 1.3.1.98). Catalysed by UDP-N-acetylmuramate dehydrogenase: murB.

## Reaction sequence 16 (genes listed for only part of it)
1) AMP <=> IMP. Reaction R00181. No gene is listed for this step.
2) IMP <=> Inosine. IMP + H2O <=> Inosine + Orthophosphate (R01126, EC 3.1.3.5). Catalysed by 5'-nucleotidase: hdpA (ENKNEFLB_01787).
3) From the substrate of step 1: AMP <=> Adenosine. AMP + H2O <=> Adenosine + Orthophosphate (R00183, EC 3.1.3.5). Catalysed by 5'-nucleotidase: hdpA.
4) Adenosine <=> Inosine. Adenosine + H2O <=> Inosine + Ammonia (R01560, EC 3.5.4.4). Catalysed by adenosine deaminase: add (ENKNEFLB_01211), add2_2 (ENKNEFLB_04082); purine-nucleoside/S-methyl-5'-thioadenosine phosphorylase / adenosine deaminase: ENKNEFLB_03207.
5) Inosine <=> Hypoxanthine. Inosine + Orthophosphate <=> Hypoxanthine + alpha-D-Ribose 1-phosphate (R01863, EC 2.4.2.1). Catalysed by purine-nucleoside phosphorylase: punA (ENKNEFLB_01223); purine-nucleoside/S-methyl-5'-thioadenosine phosphorylase / adenosine deaminase: ENKNEFLB_03207.
6) Hypoxanthine <=> Xanthine. Hypoxanthine + NAD+ + H2O <=> Xanthine + NADH + H+ (R01768, EC 1.17.1.4). Catalysed by xanthine dehydrogenase YagR molybdenum-binding subunit: yagR (ENKNEFLB_01261); xanthine dehydrogenase YagS FAD-binding subunit: yagS (ENKNEFLB_01262); xanthine dehydrogenase YagT iron-sulfur-binding subunit: yagT (ENKNEFLB_01263).
7) Xanthine <=> Urate. Xanthine + NAD+ + H2O <=> Urate + NADH + H+ (R02103, EC 1.17.1.4). Catalysed by xanthine dehydrogenase YagR molybdenum-binding subunit: yagR; xanthine dehydrogenase YagS FAD-binding subunit: yagS; xanthine dehydrogenase YagT iron-sulfur-binding subunit: yagT.

## Reaction sequence 17
1) Ammonia <=> L-Glutamine. ATP + L-Glutamate + Ammonia <=> ADP + Orthophosphate + L-Glutamine (R00253, EC 6.3.1.2). Catalysed by glutamine synthetase: ipuC (ENKNEFLB_02451), glnA2 (ENKNEFLB_02605), glnA_1 (ENKNEFLB_02983), glnA_2 (ENKNEFLB_03090), glnA_3 (ENKNEFLB_04408).
2) L-Glutamine <=> Carbamoyl phosphate. 2 ATP + L-Glutamine + HCO3- + H2O <=> 2 ADP + Orthophosphate + L-Glutamate + Carbamoyl phosphate (R00575, EC 6.3.5.5). Catalysed by carbamoyl-phosphate synthase large subunit: carB (ENKNEFLB_02744); carbamoyl-phosphate synthase small subunit: carA (ENKNEFLB_02745).
3) Carbamoyl phosphate <=> L-Citrulline. Carbamoyl phosphate + L-Ornithine <=> Orthophosphate + L-Citrulline (R01398, EC 2.1.3.3). Catalysed by ornithine carbamoyltransferase: argF_1 (ENKNEFLB_02212), argF_2 (ENKNEFLB_02699).
4) L-Citrulline <=> N-(L-Arginino)succinate. ATP + L-Citrulline + L-Aspartate <=> AMP + Diphosphate + N-(L-Arginino)succinate (R01954, EC 6.3.4.5). Catalysed by argininosuccinate synthase: argG (ENKNEFLB_02697).
5) N-(L-Arginino)succinate <=> L-Arginine. N-(L-Arginino)succinate <=> Fumarate + L-Arginine (R01086, EC 4.3.2.1). Catalysed by argininosuccinate lyase: argH (ENKNEFLB_02689).
6) L-Arginine <=> CO2 + Ammonia. L-Arginine + 2 H2O <=> L-Ornithine + CO2 + 2 Ammonia (R13308, EC 3.5.3.27). Catalysed by arginine dihydrolase: ENKNEFLB_04316.

## Reaction sequence 18
1) L-Glutamate <=> N-Acetyl-L-glutamate. Acetyl-CoA + L-Glutamate <=> CoA + N-Acetyl-L-glutamate (R00259, EC 2.3.1.1). Catalysed by glutamate N-acetyltransferase / amino-acid N-acetyltransferase: argJ (ENKNEFLB_02702); N-acetylglutamate synthase: rimI_5 (ENKNEFLB_03668).
2) N-Acetyl-L-glutamate <=> N-Acetyl-L-glutamate 5-phosphate. ATP + N-Acetyl-L-glutamate <=> ADP + N-Acetyl-L-glutamate 5-phosphate (R02649, EC 2.7.2.8). Catalysed by acetylglutamate kinase: argB (ENKNEFLB_02701).
3) N-Acetyl-L-glutamate 5-phosphate <=> N-Acetyl-L-glutamate 5-semialdehyde. N-Acetyl-L-glutamate 5-semialdehyde + Orthophosphate + NADP+ <=> N-Acetyl-L-glutamate 5-phosphate + NADPH + H+ (R03443, EC 1.2.1.38). Catalysed by N-acetyl-gamma-glutamyl-phosphate reductase: argC_2 (ENKNEFLB_02704).
4) N-Acetyl-L-glutamate 5-semialdehyde <=> N-Acetylornithine. N-Acetylornithine + 2-Oxoglutarate <=> N-Acetyl-L-glutamate 5-semialdehyde + L-Glutamate (R02283, EC 2.6.1.11). Catalysed by acetylornithine/N-succinyldiaminopimelate aminotransferase: argD.
5) N-Acetylornithine <=> L-Ornithine. N-Acetylornithine + L-Glutamate <=> L-Ornithine + N-Acetyl-L-glutamate (R02282, EC 2.3.1.35). Catalysed by glutamate N-acetyltransferase / amino-acid N-acetyltransferase: argJ.

## Reaction sequence 19
1) IMP <=> Xanthosine 5'-phosphate. IMP + NAD+ + H2O <=> Xanthosine 5'-phosphate + NADH + H+ (R01130, EC 1.1.1.205). Catalysed by IMP dehydrogenase: guaB (ENKNEFLB_01132), ENKNEFLB_01133.
2) Xanthosine 5'-phosphate <=> GMP. ATP + Xanthosine 5'-phosphate + Ammonia <=> AMP + Diphosphate + GMP (R01230, EC 6.3.5.2). Catalysed by GMP synthase (glutamine-hydrolysing): guaA_1 (ENKNEFLB_01143), guaA_3 (ENKNEFLB_04362). Alternatively: ATP + Xanthosine 5'-phosphate + L-Glutamine + H2O <=> AMP + Diphosphate + GMP + L-Glutamate (R01231, EC 6.3.5.2). Catalysed by GMP synthase (glutamine-hydrolysing): guaA_1, guaA_3.
3) GMP <=> GDP. ATP + GMP <=> ADP + GDP (R00332, EC 2.7.4.8). Catalysed by guanylate kinase: gmk (ENKNEFLB_02737).
4) GDP <=> GTP. ATP + GDP <=> ADP + GTP (R00330, EC 2.7.4.6). Catalysed by nucleoside-diphosphate kinase: ndk (ENKNEFLB_03368).

## Reaction sequence 20
1) UMP <=> UDP. ATP + UMP <=> ADP + UDP (R00158, EC 2.7.4.22). Catalysed by uridylate kinase: pyrH (ENKNEFLB_01414).
2) UDP <=> UTP. ATP + UDP <=> ADP + UTP (R00156, EC 2.7.4.6). Catalysed by nucleoside-diphosphate kinase: ndk.
3) UTP <=> CTP. ATP + UTP + Ammonia <=> ADP + Orthophosphate + CTP (R00571, EC 6.3.4.2). Catalysed by CTP synthase: pyrG (ENKNEFLB_02055). Alternatively: ATP + UTP + L-Glutamine + H2O <=> ADP + Orthophosphate + CTP + L-Glutamate (R00573, EC 6.3.4.2). Catalysed by CTP synthase: pyrG.
4) CTP <=> CDP. ATP + CDP <=> ADP + CTP (R00570, EC 2.7.4.6). Catalysed by nucleoside-diphosphate kinase: ndk.

## Reaction sequence 21
1) L-Aspartate <=> Iminoaspartate. L-Aspartate + Oxygen <=> Iminoaspartate + Hydrogen peroxide (R00481, EC 1.4.3.16). Catalysed by L-aspartate oxidase: nadB (ENKNEFLB_00588).
2) Iminoaspartate <=> Quinolinate. Quinolinate + 2 H2O + Orthophosphate <=> Iminoaspartate + Glycerone phosphate (R04292, EC 2.5.1.72). Catalysed by quinolinate synthase: nadA (ENKNEFLB_01492).
3) Quinolinate <=> Nicotinate D-ribonucleotide. Nicotinate D-ribonucleotide + Diphosphate + CO2 <=> Quinolinate + 5-Phospho-alpha-D-ribose 1-diphosphate (R03348, EC 2.4.2.19). Catalysed by nicotinate-nucleotide pyrophosphorylase (carboxylating): nadC (ENKNEFLB_00589).
4) Nicotinate D-ribonucleotide <=> Deamino-NAD+. ATP + Nicotinate D-ribonucleotide <=> Diphosphate + Deamino-NAD+ (R03005, EC 2.7.7.18). Catalysed by nicotinate-nucleotide adenylyltransferase: nadD (ENKNEFLB_01921).
5) Deamino-NAD+ <=> NAD+. ATP + Deamino-NAD+ + L-Glutamine + H2O <=> AMP + Diphosphate + NAD+ + L-Glutamate (R00257, EC 6.3.5.1). Catalysed by NAD+ synthase (glutamine-hydrolysing): nadE (ENKNEFLB_02615).

## Reaction sequence 22
1) L-Valine <=> 3-Methyl-2-oxobutanoic acid. Reaction R01214 (ilvE_1, ilvE_2, dat), as in step 5 of reaction sequence 4.
2) 3-Methyl-2-oxobutanoic acid <=> 2-Dehydropantoate. 5,10-Methylenetetrahydrofolate + 3-Methyl-2-oxobutanoic acid + H2O <=> Tetrahydrofolate + 2-Dehydropantoate (R01226, EC 2.1.2.11). Catalysed by 3-methyl-2-oxobutanoate hydroxymethyltransferase: panB (ENKNEFLB_02620).
3) 2-Dehydropantoate <=> (R)-Pantoate. (R)-Pantoate + NADP+ <=> 2-Dehydropantoate + NADPH + H+ (R02472, EC 1.1.1.169). Catalysed by 2-dehydropantoate 2-reductase: ENKNEFLB_01066.
4) New starting compound: L-Aspartate <=> beta-Alanine. L-Aspartate <=> beta-Alanine + CO2 (R00489, EC 4.1.1.11, 4.1.1.15). Catalysed by aspartate 1-decarboxylase: panD (ENKNEFLB_00587); glutamate decarboxylase: gadA (ENKNEFLB_03419).
5) (R)-Pantoate + beta-Alanine <=> Pantothenate. ATP + (R)-Pantoate + beta-Alanine <=> AMP + Diphosphate + Pantothenate (R02473, EC 6.3.2.1). Catalysed by pantoate--beta-alanine ligase: panC (ENKNEFLB_00586).

## Reaction sequence 23
1) Pantothenate <=> D-4'-Phosphopantothenate. ATP + Pantothenate <=> ADP + D-4'-Phosphopantothenate (R03018, EC 2.7.1.33). Catalysed by type I pantothenate kinase: coaA_1 (ENKNEFLB_01110); type III pantothenate kinase: coaX (ENKNEFLB_00590).
2) D-4'-Phosphopantothenate <=> (R)-4'-Phosphopantothenoyl-L-cysteine. CTP + D-4'-Phosphopantothenate + L-Cysteine <=> CMP + Diphosphate + (R)-4'-Phosphopantothenoyl-L-cysteine (R04231, EC 6.3.2.5). Catalysed by phosphopantothenoylcysteine decarboxylase / phosphopantothenate---cysteine ligase: coaBC (ENKNEFLB_02735).
3) (R)-4'-Phosphopantothenoyl-L-cysteine <=> Pantetheine 4'-phosphate. (R)-4'-Phosphopantothenoyl-L-cysteine <=> Pantetheine 4'-phosphate + CO2 (R03269, EC 4.1.1.36). Catalysed by phosphopantothenoylcysteine decarboxylase / phosphopantothenate---cysteine ligase: coaBC.
4) Pantetheine 4'-phosphate <=> Dephospho-CoA. ATP + Pantetheine 4'-phosphate <=> Diphosphate + Dephospho-CoA (R03035, EC 2.7.7.3). Catalysed by pantetheine-phosphate adenylyltransferase: coaD (ENKNEFLB_01359).
5) Dephospho-CoA <=> CoA. ATP + Dephospho-CoA <=> ADP + CoA (R00130, EC 2.7.1.24). Catalysed by dephospho-CoA kinase: coaE_1 (ENKNEFLB_03134).

## Reaction sequence 24
1) L-Glutamate <=> 4-Aminobutanoate. L-Glutamate <=> 4-Aminobutanoate + CO2 (R00261, EC 4.1.1.15). Catalysed by glutamate decarboxylase: gadA.
2) 4-Aminobutanoate <=> Succinate semialdehyde. 4-Aminobutanoate + 2-Oxoglutarate <=> Succinate semialdehyde + L-Glutamate (R01648, EC 2.6.1.19). Catalysed by 4-aminobutyrate aminotransferase / (S)-3-amino-2-methylpropionate transaminase / 5-aminovalerate transaminase: gabT (ENKNEFLB_01443).
3) Succinate semialdehyde <=> Succinate. Succinate semialdehyde + NAD+ + H2O <=> Succinate + NADH + H+ (R00713, EC 1.2.1.16). Catalysed by succinate-semialdehyde dehydrogenase / glutarate-semialdehyde dehydrogenase: sad_1 (ENKNEFLB_00518), gabD2 (ENKNEFLB_01138), sad_2 (ENKNEFLB_04380). Alternatively: Succinate semialdehyde + NADP+ + H2O <=> Succinate + NADPH + H+ (R00714, EC 1.2.1.16, 1.2.1.79). Catalysed by succinate-semialdehyde dehydrogenase / glutarate-semialdehyde dehydrogenase: sad_1, gabD2, sad_2.

## Reaction sequence 25
1) IMP <=> N6-(1,2-Dicarboxyethyl)-AMP. GTP + IMP + L-Aspartate <=> GDP + Orthophosphate + N6-(1,2-Dicarboxyethyl)-AMP (R01135, EC 6.3.4.4). Catalysed by adenylosuccinate synthase: purA (ENKNEFLB_00614).
2) N6-(1,2-Dicarboxyethyl)-AMP <=> AMP. N6-(1,2-Dicarboxyethyl)-AMP <=> Fumarate + AMP (R01083, EC 4.3.2.2). Catalysed by adenylosuccinate lyase: purB.
3) AMP <=> ADP. ATP + AMP <=> 2 ADP (R00127, EC 2.7.4.3). Catalysed by adenylate kinase: adk (ENKNEFLB_01055).
4) ADP <=> ATP. ATP + NDP <=> ADP + Nucleoside triphosphate (R00331, EC 2.7.4.6). Catalysed by nucleoside-diphosphate kinase: ndk.

## Reaction sequence 26
1) beta-D-Glucose 6-phosphate <=> D-Glucono-1,5-lactone 6-phosphate. Reaction R02736 (zwf_1, zwf_2, zwf2), as in step 1 of reaction sequence 3.
2) D-Glucono-1,5-lactone 6-phosphate <=> 6-Phospho-D-gluconate. Reaction R02035 (pgl), as in step 2 of reaction sequence 3.
3) 6-Phospho-D-gluconate <=> 2-Dehydro-3-deoxy-6-phospho-D-gluconate. 6-Phospho-D-gluconate <=> 2-Dehydro-3-deoxy-6-phospho-D-gluconate + H2O (R02036, EC 4.2.1.12). Catalysed by phosphogluconate dehydratase: edd (ENKNEFLB_00897).
4) 2-Dehydro-3-deoxy-6-phospho-D-gluconate <=> D-Glyceraldehyde 3-phosphate + Pyruvate (R05605, EC 4.1.2.14). Catalysed by 2-dehydro-3-deoxyphosphogluconate aldolase / (4S)-4-hydroxy-2-oxoglutarate aldolase: eda (ENKNEFLB_00896).

## Reaction sequence 27
1) alpha-D-Glucose <=> alpha-D-Glucose 6-phosphate. Reaction R01786 (glkA_1, glkA_2), as in step 1 of reaction sequence 6. Alternatively: Reaction R02189 (ppgK), as in step 1 of reaction sequence 6.
2) alpha-D-Glucose 6-phosphate <=> D-Glucose 1-phosphate. D-Glucose 1-phosphate <=> alpha-D-Glucose 6-phosphate (R00959, EC 5.4.2.2). Catalysed by phosphoglucomutase: pgm (ENKNEFLB_02906).
3) D-Glucose 1-phosphate <=> UDP-glucose. UTP + D-Glucose 1-phosphate <=> Diphosphate + UDP-glucose (R00289, EC 2.7.7.9). Catalysed by UTP--glucose-1-phosphate uridylyltransferase: ENKNEFLB_04011.

## Reaction sequence 28
1) Glycine + Lipoylprotein <=> [Protein]-S8-aminomethyldihydrolipoyllysine + CO2 (R03425, EC 1.4.4.2). Catalysed by glycine cleavage system P protein (glycine dehydrogenase): gcvP (ENKNEFLB_02274).
2) [Protein]-S8-aminomethyldihydrolipoyllysine + Tetrahydrofolate <=> Dihydrolipoylprotein + 5,10-Methylenetetrahydrofolate + Ammonia (R04125, EC 2.1.2.10). Catalysed by glycine cleavage system T protein (aminomethyltransferase): gcvT_2 (ENKNEFLB_02970).
3) Dihydrolipoylprotein <=> Lipoylprotein. Dihydrolipoylprotein + NAD+ <=> Lipoylprotein + NADH + H+ (R03815, EC 1.8.1.4). Catalysed by dihydrolipoyl dehydrogenase: lpdC, pdhD.
4) From the substrate of step 2: Glycine + Tetrahydrofolate <=> Ammonia + 5,10-Methylenetetrahydrofolate. Glycine + Tetrahydrofolate + NAD+ <=> 5,10-Methylenetetrahydrofolate + Ammonia + CO2 + NADH + H+ (R01221, EC 1.4.1.27). Catalysed by glycine cleavage system P protein (glycine dehydrogenase): gcvP; dihydrolipoyl dehydrogenase: lpdC, pdhD; glycine cleavage system T protein (aminomethyltransferase): gcvT_2; glycine cleavage system H protein: gcvH (ENKNEFLB_02269).

## Reaction sequence 29
1) 3-Methyl-2-oxobutanoic acid + Acetyl-CoA <=> alpha-Isopropylmalate. alpha-Isopropylmalate + CoA <=> Acetyl-CoA + 3-Methyl-2-oxobutanoic acid + H2O (R01213, EC 2.3.3.13). Catalysed by 2-isopropylmalate synthase: cimA (ENKNEFLB_01306), leuA (ENKNEFLB_02000).
2) alpha-Isopropylmalate => (2R,3S)-3-Isopropylmalate. alpha-Isopropylmalate <=> 2-Isopropylmaleate + H2O (R03968, EC 4.2.1.33). Catalysed by 3-isopropylmalate/(R)-2-methylmalate dehydratase large subunit: leuC (ENKNEFLB_01342); 3-isopropylmalate/(R)-2-methylmalate dehydratase small subunit: leuD (ENKNEFLB_01343). Then: (2R,3S)-3-Isopropylmalate <=> 2-Isopropylmaleate + H2O (R04001, EC 4.2.1.33). Catalysed by 3-isopropylmalate/(R)-2-methylmalate dehydratase large subunit: leuC; 3-isopropylmalate/(R)-2-methylmalate dehydratase small subunit: leuD.
3) (2R,3S)-3-Isopropylmalate <=> 4-Methyl-2-oxopentanoate. (2R,3S)-3-Isopropylmalate + NAD+ <=> (2S)-2-Isopropyl-3-oxosuccinate + NADH + H+ (R04426, EC 1.1.1.85). Catalysed by 3-isopropylmalate dehydrogenase: leuB (ENKNEFLB_01301). Then: 4-Methyl-2-oxopentanoate + CO2 <=> (2S)-2-Isopropyl-3-oxosuccinate (R01652). Non-enzymatic.

## Reaction sequence 30 (genes listed for only part of it)
1) Acetyl-CoA <=> Malonyl-CoA. ATP + Acetyl-CoA + HCO3- <=> ADP + Orthophosphate + Malonyl-CoA (R00742, EC 6.4.1.2). Catalysed by acetyl-CoA carboxylase biotin carboxyl carrier protein: ENKNEFLB_00138; acetyl-CoA/propionyl-CoA/long-chain acyl-CoA carboxylase, biotin carboxylase, biotin carboxyl carrier protein: accA1_1 (ENKNEFLB_00104), accC (ENKNEFLB_01232), cfiB_2 (ENKNEFLB_02132); acetyl-CoA/propionyl-CoA carboxylase carboxyl transferase subunit: accD6 (ENKNEFLB_02681).
2) Malonyl-CoA <=> Malonyl-[acyl-carrier protein]. Malonyl-CoA + Acyl-carrier protein <=> CoA + Malonyl-[acyl-carrier protein] (R01626, EC 2.3.1.39). Catalysed by [acyl-carrier-protein] S-malonyltransferase: fabD (ENKNEFLB_02677).
3) From the substrate of step 1: Acetyl-CoA <=> Acetyl-[acyl-carrier protein]. Reaction R01624. No gene is listed for this step.
4) Acetyl-[acyl-carrier protein] + Malonyl-[acyl-carrier protein] <=> Acetoacetyl-[acp]. Acetyl-[acyl-carrier protein] + Malonyl-[acyl-carrier protein] <=> Acetoacetyl-[acp] + CO2 + Acyl-carrier protein (R04355, EC 2.3.1.179). Catalysed by 3-oxoacyl-[acyl-carrier-protein] synthase II: fabF (ENKNEFLB_02680).
Alternative to steps 3-4: Acetyl-CoA + Malonyl-[acyl-carrier protein] <=> Acetoacetyl-[acp]. Acetyl-CoA + Malonyl-[acyl-carrier protein] <=> Acetoacetyl-[acp] + CoA + CO2 (R10707, EC 2.3.1.180). Catalysed by 3-oxoacyl-[acyl-carrier-protein] synthase III: fabH_2 (ENKNEFLB_02678), fabH2 (ENKNEFLB_04003).

## Reaction sequence 31
1) Octanoyl-[acp] <=> [Lipoyl-carrier protein E2]-N6-octanoyl-L-lysine. Octanoyl-[acp] + Lipoyl-carrier protein E2 <=> [Lipoyl-carrier protein E2]-N6-octanoyl-L-lysine + Acyl-carrier protein (R12427, EC 2.3.1.181). Catalysed by lipoyl(octanoyl) transferase: lipB (ENKNEFLB_02977).
2) [Lipoyl-carrier protein E2]-N6-octanoyl-L-lysine <=> Enzyme N6-(dihydrolipoyl)lysine. [Lipoyl-carrier protein E2]-N6-octanoyl-L-lysine + [Fe-S] cluster scaffold protein carrying a [4Fe-4S]2+ cluster + 2 S-Adenosyl-L-methionine + 2 Reduced [2Fe-2S] ferredoxin + 8 H+ <=> Enzyme N6-(dihydrolipoyl)lysine + [Fe-S] cluster scaffold protein + 2 Hydrogen sulfide + 4 Fe2+ + 2 L-Methionine + 2 5'-Deoxyadenosine + 2 Oxidized [2Fe-2S] ferredoxin (R12423, EC 2.8.1.8). Catalysed by lipoyl synthase: lipA (ENKNEFLB_02980).
3) From the substrate of step 1: Octanoyl-[acp] <=> [Glycine cleavage system H]-N6-octanoyl-L-lysine. Octanoyl-[acp] + Glycine cleavage system H <=> [Glycine cleavage system H]-N6-octanoyl-L-lysine + Acyl-carrier protein (R12428, EC 2.3.1.181). Catalysed by lipoyl(octanoyl) transferase: lipB.
4) [Glycine cleavage system H]-N6-octanoyl-L-lysine <=> Dihydrolipoylprotein. [Glycine cleavage system H]-N6-octanoyl-L-lysine + [Fe-S] cluster scaffold protein carrying a [4Fe-4S]2+ cluster + 2 S-Adenosyl-L-methionine + 2 Reduced [2Fe-2S] ferredoxin + 8 H+ <=> Dihydrolipoylprotein + [Fe-S] cluster scaffold protein + 2 Hydrogen sulfide + 4 Fe2+ + 2 L-Methionine + 2 5'-Deoxyadenosine + 2 Oxidized [2Fe-2S] ferredoxin (R12424, EC 2.8.1.8). Catalysed by lipoyl synthase: lipA.

## Reaction sequence 32
1) L-Ornithine <=> L-Glutamate 5-semialdehyde. L-Ornithine + 2-Oxoglutarate <=> L-Glutamate 5-semialdehyde + L-Glutamate (R00667, EC 2.6.1.13). Catalysed by ornithine--oxo-acid transaminase: rocD (ENKNEFLB_03827).
2) L-Glutamate 5-semialdehyde <=> (S)-1-Pyrroline-5-carboxylate. L-Glutamate 5-semialdehyde <=> (S)-1-Pyrroline-5-carboxylate + H2O (R03314). Non-enzymatic.

The pathway described above: Metabolic pathways - Nocardioides aquaticus
KEGG pathway naqu01100
